# Cardiolipin Biosynthesis CL(15:0/a-15:0/i-17:0/i-19:0) (SMP0222558)

Organism: Homo sapiens
Category: Metabolite Pathway / Metabolic

## Description
Cardiolipin (CL) is an important component of the inner mitochondrial membrane where it constitutes about 20% of the total lipid composition. It is essential for the optimal function of numerous enzymes that are involved in mitochondrial energy metabolism (Wikipedia). Cardiolipin biosynthesis occurs mainly in the mitochondria, but there also exists an alternative synthesis route for CDP-diacylglycerol that takes place in the endoplasmic reticulum. This second route may supplement this pathway. All membrane-localized enzymes are coloured dark green in the image. First, dihydroxyacetone phosphate (or glycerone phosphate) from glycolysis is used by the cytosolic enzyme glycerol-3-phosphate dehydrogenase [NAD(+)] to synthesize sn-glycerol 3-phosphate. Second, the mitochondrial outer membrane enzyme glycerol-3-phosphate acyltransferase esterifies an acyl-group to the sn-1 position of sn-glycerol 3-phosphate to form 1-acyl-sn-glycerol 3-phosphate (lysophosphatidic acid or LPA). Third, the enzyme 1-acyl-sn-glycerol-3-phosphate acyltransferase converts LPA into phosphatidic acid (PA or 1,2-diacyl-sn-glycerol 3-phosphate) by esterifying an acyl-group to the sn-2 position of the glycerol backbone. PA is then transferred to the inner mitochondrial membrane to continue cardiolipin synthesis. Fourth, magnesium-dependent phosphatidate cytidylyltransferase catalyzes the conversion of PA into CDP-diacylglycerol. Fifth, CDP-diacylglycerol--glycerol-3-phosphate 3-phosphatidyltransferase synthesizes phosphatidylglycerophosphate (PGP). Sixth, phosphatidylglycerophosphatase and protein-tyrosine phosphatase dephosphorylates PGP to form phosphatidylglycerol (PG). Last, cardiolipin synthase catalyzes the synthesis of cardiolipin by transferring a phosphatidyl group from a second CDP-diacylglycerol to PG. It requires a divalent metal cation cofactor.

## Proteins
Glycerol-3-phosphate dehydrogenase [NAD(+)], cytoplasmic (GPD1, P21695); 1-Acyl-sn-glycerol-3-phosphate acyltransferase epsilon (AGPAT5, Q9NUQ2); Phosphatidate cytidylyltransferase 2 (CDS2, O95674); CDP-diacylglycerol--glycerol-3-phosphate 3-phosphatidyltransferase, mitochondrial (PGS1, Q32NB8); Phosphatidylglycerophosphatase and protein-tyrosine phosphatase 1 (PTPMT1, Q8WUK0); Cardiolipin synthase (CRLS1, Q9UJA2); Glycerol-3-phosphate acyltransferase

## Genes in the diagram
GPAM

## Metabolites
CDP-DG(15:0/15:0); Coenzyme A; Cytidine monophosphate; Cytidine triphosphate; Dihydroxyacetone phosphate; Glycerol 3-phosphate; Hydrogen Ion; LysoPA(15:0/0:0); NAD; NADH; Oleoyl-CoA; PA(15:0/15:0); PG(16:0/16:0); PGP(15:0/15:0); Phosphate; Pyrophosphate; Tetradecanoyl-CoA ; Water

## Reactions among these elements
1. Dihydroxyacetone phosphate + NADH => Glycerol 3-phosphate + NAD; catalysed by Glycerol-3-phosphate dehydrogenase [NAD(+)], cytoplasmic (GPD1)
2. CDP-DG(15:0/15:0) + Glycerol 3-phosphate => PGP(15:0/15:0) + Cytidine monophosphate; catalysed by CDP-diacylglycerol--glycerol-3-phosphate 3-phosphatidyltransferase, mitochondrial

## References
PMID 16678169, PMID 21173190, PMID 22409430, PMID 18238778, PMID 24549054, PMID 7772607, PMID 14702039, PMID 17974005